SRR9205715.asm1 (Gibbons-Lab/2021_microbiome_course_data): Metabolite Repair
Organism: an organism or community that the file does not name
8 reactions and 2 genes.
The model file names no subsystems; reactions are grouped by the subsystem or pathway that their identifiers have in BiGG, VMH, KEGG or MetaCyc, so a group may be only a fragment of its pathway.

1. NADH hydratase (NADHHR)
   H2O + NADH -> (R)-NADHX  (cytosol)
   Genes: k141_47_28 (can also be spontaneous)

2. NADHX epimerase (NADHXE)
   Adenosine 5'-(3-{5-[(2S)-5-carbamoyl-2-hydroxy-3,4-dihydropyridin-1-yl]-5-deoxy-?-D-ribofuranosyl} dihydrogen diphosphate) <-> (R)-NADHX  (cytosol)
   Genes: k141_80_62

3. NADH hydratase (NADHHS)
   H2O + NADH -> Adenosine 5'-(3-{5-[(2S)-5-carbamoyl-2-hydroxy-3,4-dihydropyridin-1-yl]-5-deoxy-?-D-ribofuranosyl} dihydrogen diphosphate)  (cytosol)
   Genes: k141_47_28 (can also be spontaneous)

4. NADHX dehydratase (NADHXD)
   ADP + Adenosine 5'-(3-{5-[(2S)-5-carbamoyl-2-hydroxy-3,4-dihydropyridin-1-yl]-5-deoxy-?-D-ribofuranosyl} dihydrogen diphosphate) -> AMP + H+ + NADH + Phosphate  (cytosol)
   Genes: k141_80_62

5. NADPH hydratase (NADPHHR)
   H2O + NADPH -> (R)-NADPHX  (cytosol)
   Genes: k141_47_28 (can also be spontaneous)

6. NADPHX epimerase (NADPHXE)
   (R)-NADPHX <-> (S)-NADPHX  (cytosol)
   Genes: k141_80_62

7. NADPHX dehydratase (NADPHXD)
   ADP + (S)-NADPHX -> AMP + H+ + NADPH + Phosphate  (cytosol)
   Genes: k141_80_62

8. NADPH hydratase (NADPHHS)
   H2O + NADPH -> (S)-NADPHX  (cytosol)
   Genes: k141_47_28 (can also be spontaneous)

Genes: k141_47_28, k141_80_62